One subsystem of SGB_021 (petemeng/metagenomics-best-practices), a genome-scale metabolic model of an organism or community that the file does not name: 12 reactions and 3 genes.

1. Adenosine:phosphate alpha-D-ribosyltransferase, EC 2.4.2.1
   Phosphate + Adenosine <-> Adenine + Ribose 1-phosphate  (cytosol)
   Genes: SGB_021__k141_37359_2

2. Deoxyadenosine:orthophosphate ribosyltransferase, EC 2.4.2.1
   Phosphate + Deoxyadenosine <-> Adenine + deoxyribose-1-phosphate  (cytosol)
   Genes: SGB_021__k141_37359_2

3. Deoxyguanosine:orthophosphate ribosyltransferase, EC 2.4.2.2, 2.4.2.4
   Phosphate + Deoxyguanosine <-> Guanine + deoxyribose-1-phosphate  (cytosol)
   Genes: SGB_021__k141_37359_2 or SGB_021__k141_45155_22

4. GMP:diphosphate 5-phospho-alpha-D-ribosyltransferase, EC 2.4.2.7
   PRPP + Guanine -> PPi + H+ + GMP  (cytosol)
   Genes: SGB_021__k141_23771_3

5. guanosine:phosphate alpha-D-ribosyltransferase, EC 2.4.2.1
   Phosphate + Guanosine <-> Ribose 1-phosphate + Guanine  (cytosol)
   Genes: SGB_021__k141_37359_2

6. inosine:phosphate alpha-D-ribosyltransferase, EC 2.4.2.1
   Phosphate + Inosine <-> Ribose 1-phosphate + HYXN  (cytosol)
   Genes: SGB_021__k141_37359_2

7. Deoxyinosine:orthophosphate ribosyltransferase, EC 2.4.2.2, 2.4.2.4
   Phosphate + Deoxyinosine <-> deoxyribose-1-phosphate + HYXN  (cytosol)
   Genes: SGB_021__k141_37359_2 or SGB_021__k141_45155_22

8. deoxyuridine:orthophosphate 2-deoxy-D-ribosyltransferase, EC 2.4.2.2, 2.4.2.4
   Phosphate + Deoxyuridine <-> Uracil + deoxyribose-1-phosphate  (cytosol)
   Genes: SGB_021__k141_37359_2 or SGB_021__k141_45155_22

9. purine-nucleoside:phosphate ribosyltransferase, EC 2.4.2.1
   Phosphate + Nebularine <-> Ribose 1-phosphate + Purine  (cytosol)
   Genes: SGB_021__k141_37359_2

10. N-Ribosylnicotinamide:orthophosphate ribosyltransferase, EC 2.4.2.1
   Phosphate + N-Ribosylnicotinamide -> H+ + Ribose 1-phosphate + Nicotinamide  (cytosol)
   Genes: SGB_021__k141_37359_2

11. Nicotinate D-ribonucleoside:orthophosphate ribosyltransferase, EC 2.4.2.1
   Phosphate + Nicotinate D-ribonucleoside -> H+ + Ribose 1-phosphate + Niacin  (cytosol)
   Genes: SGB_021__k141_37359_2

12. Xanthosine:orthophosphate ribosyltransferase, EC 2.4.2.1
   Phosphate + Xanthosine -> Ribose 1-phosphate + XAN  (cytosol)
   Genes: SGB_021__k141_37359_2

Subsystem: xanthine and xanthosine salvage